NAD de novo biosynthesis I (from aspartate) in an organism or community that the file does not name
Subsystem of SRR22360819_bin.20 (ParkinsonLab/Chicken_microbiome), a genome-scale metabolic model of an organism or community that the file does not name. It holds 5 reactions and 3 genes.

1. L-Aspartic acid:oxygen oxidoreductase (deaminating) (rxn00262_c0), EC 1.4.3.16
   H2O + O2 + L-Aspartate → NH3 + Oxaloacetate + H2O2  (cytosol)
   Genes: k141_44171_1023_2213
   KEGG R00357; MetaNetX MNXR96088

2. L-aspartate:oxygen oxidoreductase (rxn00338_c0), EC 1.4.3.16
   O2 + L-Aspartate → H+ + H2O2 + Iminoaspartate  (cytosol)
   Genes: k141_44171_1023_2213
   KEGG R00481; MetaNetX MNXR96094

3. glycerone phosphate:iminosuccinate alkyltransferase (cyclizing) (rxn02988_c0), EC 2.5.1.72
   Iminoaspartate + Glycerone-phosphate → 2 H2O + Phosphate + Quinolinate  (cytosol)
   Genes: k141_44171_8_889
   KEGG R04292; MetaNetX MNXR103400

4. Nicotinate-nucleotide:pyrophosphate phosphoribosyltransferase (carboxylating) (rxn02402_c0), EC 2.4.2.19
   H+ + PRPP + Quinolinate → PPi + CO2 + Nicotinate ribonucleotide  (cytosol)
   Genes: k141_44171_2274_3047
   KEGG R03348; MetaNetX MNXR101980

5. L-aspartate : fumarate oxidoreductase (deaminating) (rxn08168_c0), EC 1.4.3.16
   L-Aspartate + Fumarate → H+ + Iminoaspartate + Succinate  (cytosol)
   Genes: k141_44171_1023_2213

Genes: k141_44171_1023_2213, k141_44171_2274_3047, k141_44171_8_889